iEco1053_core (laurashub/BMI206IndividualProject): Oxidative Phosphorylation
Organism: an organism or community that the file does not name
49 reactions and 96 genes.

reaction | equation | compartment | EC | gene rule | PMID
2-deoxyglucose-6-phosphatase | 2-deoxy-D-glucose 6-phosphate + H2O → 2-deoxy-D-glucose + Phosphate | cytosol | - | ABE1681 | -
ATP synthase (four protons for one ATP) (periplasm) | ADP [cytosol] + 4 H+ [periplasm] + Phosphate [cytosol] ⇌ ATP [cytosol] + H2O [cytosol] + 3 H+ [cytosol] | several | 3.6.3.14 | (ABE2fae and ABE2fb0 and ABE2fb3 and ABE2fb5 and ABE2fb7 and ABE2fb9 and ABE2fbc and ABE2fbe) or (ABE2fae and ABE2fb0 and ABE2fb3 and ABE2fb5 and ABE2fb7 and ABE2fb9 and ABE2fbc and ABE2fbe and ABE2fc0) | -
gamma-butyrobetainyl-CoA: carnitine CoA transferase | gamma-butyrobetainyl-CoA + L-Carnitine ⇌ L-Carnitinyl-CoA + gamma-butyrobetaine | cytosol | - | ABE88 | -
carnitine-CoA racemase | L-Carnitinyl-CoA ⇌ D-carnitinyl-CoA | cytosol | - | ABE82 | -
crotonobetainyl-CoA: carnitine CoA transferase | L-Carnitine + crotonobetainyl-CoA ⇌ L-Carnitinyl-CoA + crotonobetaine | cytosol | - | ABE88 | -
Carnityl-CoA dehydratse | L-Carnitinyl-CoA ⇌ crotonobetainyl-CoA + H2O | cytosol | - | ABE82 | -
Crotonobetaine-CoA Ligase | ATP + CoA + crotonobetaine → ADP + crotonobetainyl-CoA + Phosphate | cytosol | - | ABE85 | -
Carnitine-CoA Ligase | ATP + CoA + L-Carnitine → ADP + L-Carnitinyl-CoA + Phosphate | cytosol | - | ABE85 | -
D-Carnitine-CoA Ligase | ATP + CoA + D-Carnitine → ADP + D-carnitinyl-CoA + Phosphate | cytosol | - | ABE85 | -
cytochrome oxidase bd (ubiquinol-8: 2 protons) (periplasm) | 2 H+ [cytosol] + 0.5 O2 [cytosol] + Ubiquinol-8 [cytosol] → H2O [cytosol] + 2 H+ [periplasm] + Ubiquinone-8 [cytosol] | several | - | (ABEce4 and ABEce6) or (ABE9c3 and ABE9c5) | -
cytochrome oxidase bo3 (ubiquinol-8: 4 protons) (periplasm) | 4 H+ [cytosol] + 0.5 O2 [cytosol] + Ubiquinol-8 [cytosol] → H2O [cytosol] + 4 H+ [periplasm] + Ubiquinone-8 [cytosol] | several | - | ABE5cf and ABE5d3 and ABE5d5 and ABE5d7 | -
formate dehydrogenase (quinone-8) (periplasm) | Formate [periplasm] + 2 H+ [cytosol] + Ubiquinone-8 [cytosol] → CO2 [cytosol] + H+ [periplasm] + Ubiquinol-8 [cytosol] | several | 1.2.2.1 | (ABE31a1 and ABE31a4 and ABE31a6) or (ABE1335 and ABE1337 and ABE1339) | -
glycerol-3-phosphate dehydrogenase (ubiquinone-8) | Glycerol 3-phosphate + Ubiquinone-8 → Dihydroxyacetone phosphate + Ubiquinol-8 | cytosol | 1.1.99.5 | (ABE1cfe and ABE1d00 and ABE1d02) or (ABE2bb7) | -
Glucose dehydrogenase (ubiquinone-8 as acceptor) (periplasm) | D-Glucose [periplasm] + H2O [periplasm] + Ubiquinone-8 [cytosol] → D-Gluconate [periplasm] + H+ [periplasm] + Ubiquinol-8 [cytosol] | several | - | (ABE1b1) or (ABEb24) | -
hydrogenase (ubiquinone-8: 2 protons) (periplasm) | H2 [cytosol] + 2 H+ [cytosol] + Ubiquinone-8 [cytosol] → 2 H+ [periplasm] + Ubiquinol-8 [cytosol] | several | 1.18.99.1 | (ABEcd6 and ABEcd8 and ABEcda) or (ABE2664 and ABE266a) or (ABE22e8 and ABE22ee and ABE22f0 and ABE22f2 and ABE22f4 and ABE22f6) | -
D-lactate dehydrogenase | D-Lactate + Ubiquinone-8 → Pyruvate + Ubiquinol-8 | cytosol | 1.1.2.4 | ABE1b88 | -
pyruvate oxidase | H2O + Pyruvate + Ubiquinone-8 → Acetate + CO2 + Ubiquinol-8 | cytosol | 1.2.2.2 | ABEb8e | -
L-Lactate dehydrogenase (ubiquinone) | L-Lactate + Ubiquinone-8 → Pyruvate + Ubiquinol-8 | cytosol | 1.1.2.3 | NONE | -
NADH dehydrogenase (ubiquinone-8 and 3 protons) (periplasm) | 4 H+ [cytosol] + NADH [cytosol] + Ubiquinone-8 [cytosol] → 3 H+ [periplasm] + NAD+ [cytosol] + Ubiquinol-8 [cytosol] | several | 1.6.5.3 | ABE1d66 and ABE1d69 and ABE1d6c and ABE1d6e and ABE1d70 and ABE1d73 and ABE1d75 and ABE1d77 and ABE1d79 and ABE1d7b and ABE1d7d and ABE1d7f and ABE1d81 | -
NADH dehydrogenase (ubiquinone-8 ) | H+ + NADH + Ubiquinone-8 → NAD+ + Ubiquinol-8 | cytosol | 1.6.5.3 | ABEeA2 | -
NADPH Quinone Reductase (Ubiquinone-8) | H+ + NADPH + Ubiquinone-8 → NADP+ + Ubiquinol-8 | cytosol | 1.6.99.6 | ABE26dA | -
NAD transhydrogenase | NAD+ + NADPH → NADH + NADP+ | cytosol | - | (ABE32af) or (ABE14e8 and ABE14ea) | -
Nitrate reductase (Ubiquinol-8) (periplasm) | 2 H+ [cytosol] + Nitrate [cytosol] + Ubiquinol-8 [cytosol] → H2O [cytosol] + 2 H+ [periplasm] + Nitrite [cytosol] + Ubiquinone-8 [cytosol] | several | 1.7.99.4 | (ABE1319 and ABE131c and ABE1320 and ABE1322) or (ABE1017 and ABE1019 and ABE101b and ABE101d) | -
nitrite Reductase (NADH) | 5 H+ + 3 NADH + Nitrite → 2 H2O + 3 NAD+ + Ammonium | cytosol | - | ABE2afb and ABE2afd | -
polyphosphate kinase | ATP + Diphosphate ⇌ ADP + Inorganic triphosphate | cytosol | 2.7.4.1 | ABE202b | -
polyphosphate kinase | ATP + Phosphate ⇌ ADP + Diphosphate | cytosol | 2.7.4.1 | ABE202b | -
quinol monooxygenase (Ubiquinol-8) | 2 O2 + Ubiquinol-8 → 2 H+ + 2 Superoxide anion + Ubiquinone-8 | cytosol | - | ABE26dc | -
phosphoribulokinase | ATP + alpha-D-Ribose 5-phosphate → ADP + 2 H+ + D-Ribose 1,5-bisphosphate | cytosol | - | ABE2Ad2 | -
succinate dehydrogenase (irreversible) | Ubiquinone-8 + Succinate → Fumarate + Ubiquinol-8 | cytosol | 1.3.99.1 | ABE99c and ABE9a0 and ABE9a2 and ABE9a4 | -
NAD(P) transhydrogenase (periplasm) | 2 H+ [periplasm] + NADH [cytosol] + NADP+ [cytosol] → 2 H+ [cytosol] + NAD+ [cytosol] + NADPH [cytosol] | several | 1.6.1.1 | ABE14e8 and ABE14ea | -
thioredoxin reductase (NADPH) | H+ + NADPH + Oxidized thioredoxin → NADP+ + Reduced thioredoxin | cytosol | 1.8.1.9 | (ABE3045 and ABEbca) or (ABE2135) | -
Dimethyl sulfoxide reductase (Menaquinol 8) | Dimethyl sulfoxide + Menaquinol 8 → Dimethyl sulfide + H2O + Menaquinone 8 | cytosol | - | (ABE14b6 and ABE14bb and ABE14bd and ABE14bf) or (ABEbe4 and ABEbe6 and ABEbe8) | -
Formate Dehydrogenase (menaquinone-8) (periplasm) | Formate [periplasm] + 2 H+ [cytosol] + Menaquinone 8 [cytosol] → CO2 [cytosol] + H+ [periplasm] + Menaquinol 8 [cytosol] | several | 1.2.2.1 | (ABE1335 and ABE1337 and ABE1339) or (ABE31a1 and ABE31a4 and ABE31a6) | -
Nitrate reductase (Menaquinol-8) (periplasm) | 2 H+ [cytosol] + Menaquinol 8 [cytosol] + Nitrate [cytosol] → H2O [cytosol] + 2 H+ [periplasm] + Menaquinone 8 [cytosol] + Nitrite [cytosol] | several | - | (ABE1319 and ABE131c and ABE1320 and ABE1322) or (ABE1017 and ABE1019 and ABE101b and ABE101d) | -
glycerol-3-phosphate dehydrogenase (menaquinone-8) | Glycerol 3-phosphate + Menaquinone 8 → Dihydroxyacetone phosphate + Menaquinol 8 | cytosol | 1.1.99.5 | ABE1cfe and ABE1d00 and ABE1d02 | -
quinol monooxygenase (menaquinol 8) | Menaquinol 8 + 2 O2 → 2 H+ + Menaquinone 8 + 2 Superoxide anion | cytosol | - | ABE26dc | -
Hydrogenase (menaquinone8: 2 protons) (periplasm) | H2 [cytosol] + 2 H+ [cytosol] + Menaquinone 8 [cytosol] → 2 H+ [periplasm] + Menaquinol 8 [cytosol] | several | 1.18.99.1 | (ABEcd6 and ABEcd8 and ABEcda) or (ABE2664 and ABE266a) | -
Trimethylamine N-oxide reductase (menaquinol 8) | H+ + Menaquinol 8 + Trimethylamine N-oxide → H2O + Menaquinone 8 + trimethylamine | cytosol | - | (ABE14b6 and ABE14bb and ABE14bd and ABE14bf) or (ABEbe4 and ABEbe6 and ABEbe8) | -
L-Lactate dehydrogenase (menaquinone) | L-Lactate + Menaquinone 8 → Menaquinol 8 + Pyruvate | cytosol | 1.1.2.3 | NONE | -
Trimethylamine N-oxide reductase (menaquinol 8) (periplasm) | H+ [periplasm] + Menaquinol 8 [cytosol] + Trimethylamine N-oxide [periplasm] → H2O [periplasm] + Menaquinone 8 [cytosol] + trimethylamine [periplasm] | several | - | (ABE1864 and ABE1866) or (ABEd2a and ABEd2c) | -
NADH dehydrogenase (menaquinone-8 and 0 protons) | H+ + Menaquinone 8 + NADH → Menaquinol 8 + NAD+ | cytosol | 1.6.5.3 | ABEeA2 | -
NADH dehydrogenase (menaquinone-8 and 3 protons) (periplasm) | 4 H+ [cytosol] + Menaquinone 8 [cytosol] + NADH [cytosol] → 3 H+ [periplasm] + Menaquinol 8 [cytosol] + NAD+ [cytosol] | several | 1.6.5.3 | ABE1d66 and ABE1d69 and ABE1d6c and ABE1d6e and ABE1d70 and ABE1d73 and ABE1d75 and ABE1d77 and ABE1d79 and ABE1d7b and ABE1d7d and ABE1d7f and ABE1d81 | -
NADPH Quinone Reductase (Menaquinone-8) | H+ + Menaquinone 8 + NADPH → Menaquinol 8 + NADP+ | cytosol | 1.6.99.6 | ABE26dA | -
glycerol-3-phosphate dehydrogenase (demethylmenaquinone-8) | 2-Demethylmenaquinone 8 + Glycerol 3-phosphate → 2-Demethylmenaquinol 8 + Dihydroxyacetone phosphate | cytosol | 1.1.99.5 | ABE1cfe and ABE1d00 and ABE1d02 | -
Trimethylamine N-oxide reductase (demethylmenaquinol 8) (periplasm) | 2-Demethylmenaquinol 8 [cytosol] + H+ [periplasm] + Trimethylamine N-oxide [periplasm] → 2-Demethylmenaquinone 8 [cytosol] + H2O [periplasm] + trimethylamine [periplasm] | several | - | (ABE1864 and ABE1866) or (ABEd2a and ABEd2c) | -
Hydrogenase (Demethylmenaquinone-8: 2 protons) (periplasm) | 2-Demethylmenaquinone 8 [cytosol] + H2 [cytosol] + 2 H+ [cytosol] → 2-Demethylmenaquinol 8 [cytosol] + 2 H+ [periplasm] | several | 1.18.99.1 | (ABEcd6 and ABEcd8 and ABEcda) or (ABE2664 and ABE266a) | -
NADH dehydrogenase (demethylmenaquinone-8 and 3 protons) (periplasm) | 2-Demethylmenaquinone 8 [cytosol] + 4 H+ [cytosol] + NADH [cytosol] → 2-Demethylmenaquinol 8 [cytosol] + 3 H+ [periplasm] + NAD+ [cytosol] | several | 1.6.5.3 | ABE1d66 and ABE1d69 and ABE1d6c and ABE1d6e and ABE1d70 and ABE1d73 and ABE1d75 and ABE1d77 and ABE1d79 and ABE1d7b and ABE1d7d and ABE1d7f and ABE1d81 | -
NADH dehydrogenase (demethylmenaquinone-8 and 0 protons) | 2-Demethylmenaquinone 8 + H+ + NADH → 2-Demethylmenaquinol 8 + NAD+ | cytosol | 1.6.5.3 | ABEeA2 | -
NADPH Quinone Reductase (2-Demethylmenaquinone-8) | 2-Demethylmenaquinone 8 + H+ + NADPH → 2-Demethylmenaquinol 8 + NADP+ | cytosol | 1.6.99.6 | ABE26dA | -

Genes: ABE1681, ABE2fae, ABE2fb0, ABE2fb3, ABE2fb5, ABE2fb7, ABE2fb9, ABE2fbc, ABE2fbe, ABE2fc0, ABE88, ABE85, ABE82, ABEce4, ABEce6, ABE9c3, ABE9c5, ABE5cf, ABE5d3, ABE5d5, ABE5d7, ABE14b6, ABE14bb, ABE14bd, ABE14bf, ABEbe4, ABEbe6, ABEbe8, ABE31a1, ABE31a4, ABE31a6, ABE1335, ABE1337, ABE1339, ABE1cfe, ABE1d00, ABE1d02, ABE2bb7, ABE1b1, ABEb24, ABEcd6, ABEcd8, ABEcda, ABE2664, ABE266a, ABE22e8, ABE22ee, ABE22f0, ABE22f2, ABE22f4, ABE22f6, ABE1b88, NONE, ABEeA2, ABE1d66, ABE1d69, ABE1d6c, ABE1d6e, ABE1d70, ABE1d73, ABE1d75, ABE1d77, ABE1d79, ABE1d7b, ABE1d7d, ABE1d7f, ABE1d81, ABE26dA, ABE32af, ABE14e8, ABE14ea, ABE1319, ABE131c, ABE1320, ABE1322, ABE1017, ABE1019, ABE101b, ABE101d, ABE2afb, ABE2afd, ABEb8e, ABE202b, ABE26dc, ABE2Ad2, ABE99c, ABE9a0, ABE9a2, ABE9a4, ABE1864, ABE1866, ABEd2a, ABEd2c, ABE3045, ABEbca, ABE2135